One subsystem of blankName (SysBioChalmers/Yarrowia_Multifactor), a genome-scale metabolic model of Yarrowia lipolytica CLIB122: 38 reactions and 18 genes.

reaction | equation | compartment | EC | gene rule | PMID
tyrosine transaminase | L-glutamate [peroxisome] + 3-(4-hydroxyphenyl)pyruvate [peroxisome] + 0.0197297 prot_Q6CFZ7 [cytoplasm] => 2-oxoglutarate [peroxisome] + L-tyrosine [peroxisome] | several | - | YALI0B02178g | -
tyrosine transaminase | L-glutamate [peroxisome] + 3-(4-hydroxyphenyl)pyruvate [peroxisome] + 0.0195763 prot_Q6BZZ9 [cytoplasm] => 2-oxoglutarate [peroxisome] + L-tyrosine [peroxisome] | several | - | YALI0F29337g | -
2-deoxy-D-arabino-heptulosonate 7-phosphate synthetase | H2O [mitochondrion] + D-erythrose 4-phosphate [mitochondrion] + phosphoenolpyruvate [mitochondrion] + 0.0898566 prot_Q6CDZ3 [cytoplasm] => 7-phospho-2-dehydro-3-deoxy-D-arabino-heptonic acid [mitochondrion] + phosphate [mitochondrion] | several | - | YALI0B20020g | - Closed in the default model.
2-deoxy-D-arabino-heptulosonate 7-phosphate synthetase | H2O [mitochondrion] + D-erythrose 4-phosphate [mitochondrion] + phosphoenolpyruvate [mitochondrion] + 0.0875159 prot_Q6CCS4 [cytoplasm] => 7-phospho-2-dehydro-3-deoxy-D-arabino-heptonic acid [mitochondrion] + phosphate [mitochondrion] | several | - | YALI0C06952g | - Closed in the default model.
3-deoxy-D-arabino-heptulosonate 7-phosphate synthetase | D-erythrose 4-phosphate + phosphoenolpyruvate + H2O + 0.0898566 prot_Q6CDZ3 => 7-phospho-2-dehydro-3-deoxy-D-arabino-heptonic acid + phosphate | cytoplasm | - | YALI0B20020g | -
3-dehydroquinate synthase | 7-phospho-2-dehydro-3-deoxy-D-arabino-heptonic acid + 2.00159 prot_Q6C1X5 => phosphate + 3-dehydroquinate | cytoplasm | - | YALI0F12639g | -
3-dehydroquinate dehydratase | 3-dehydroquinate + 0.150058 prot_Q6C1X5 => H2O + 3-dehydroshikimate | cytoplasm | - | YALI0F12639g | -
shikimate dehydrogenase | H+_p+1 + NADPH + 3-dehydroshikimate + 0.141392 prot_Q6C1X5 => NADP(+) + shikimate | cytoplasm | - | YALI0F12639g | -
prephenate dehydrogenase (NADP) | prephenate + NADP(+) + 0.45308 prot_Q6C1B7 => NADPH + CO2 + 3-(4-hydroxyphenyl)pyruvate | cytoplasm | - | YALI0F17644g | -
tyrosine transaminase | L-glutamate + 3-(4-hydroxyphenyl)pyruvate + 0.0739788 prot_Q6C551 => 2-oxoglutarate + L-tyrosine | cytoplasm | - | YALI0E20977g | -
tyrosine transaminase (reversible) | 2-oxoglutarate + L-tyrosine + 0.0269715 prot_Q6C551 => L-glutamate + 3-(4-hydroxyphenyl)pyruvate | cytoplasm | - | YALI0E20977g | -
phenylalanine transaminase (reversible) | L-glutamate + keto-phenylpyruvate + 0.0739788 prot_Q6C551 => 2-oxoglutarate + L-phenylalanine | cytoplasm | - | YALI0E20977g | -
phenylalanine transaminase | 2-oxoglutarate + L-phenylalanine + 0.0129463 prot_Q6C551 => L-glutamate + keto-phenylpyruvate | cytoplasm | - | YALI0E20977g | -
phenylalanine transaminase (reversible) | L-alanine + keto-phenylpyruvate + 1.17166 prot_Q6CCZ6 => pyruvate + L-phenylalanine | cytoplasm | - | YALI0C05258g | -
phenylalanine transaminase | pyruvate + L-phenylalanine + 2.26188 prot_Q6CCZ6 => L-alanine + keto-phenylpyruvate | cytoplasm | - | YALI0C05258g | -
phenylalanine transaminase (reversible) | L-alanine + keto-phenylpyruvate + 0.661087 prot_Q6C551 => pyruvate + L-phenylalanine | cytoplasm | - | YALI0E20977g | -
phenylalanine transaminase | pyruvate + L-phenylalanine + 0.0129463 prot_Q6C551 => L-alanine + keto-phenylpyruvate | cytoplasm | - | YALI0E20977g | -
tyrosine transaminase | L-alanine + 3-(4-hydroxyphenyl)pyruvate + 3.32881 prot_Q6CCZ6 => pyruvate + L-tyrosine | cytoplasm | - | YALI0C05258g | -
tyrosine transaminase (reversible) | pyruvate + L-tyrosine + 3.40552 prot_Q6CCZ6 => L-alanine + 3-(4-hydroxyphenyl)pyruvate | cytoplasm | - | YALI0C05258g | -
tyrosine transaminase | L-alanine + 3-(4-hydroxyphenyl)pyruvate + 0.661087 prot_Q6C551 => pyruvate + L-tyrosine | cytoplasm | - | YALI0E20977g | -
tyrosine transaminase (reversible) | pyruvate + L-tyrosine + 0.0269715 prot_Q6C551 => L-alanine + 3-(4-hydroxyphenyl)pyruvate | cytoplasm | - | YALI0E20977g | -
4-hydroxyphenylpyruvate dioxygenase | oxygen + 3-(4-hydroxyphenyl)pyruvate + 0.109647 prot_Q6CI68 => homogentisate + CO2 | cytoplasm | - | YALI0A01111g | -
homogentisate 1,2-dioxygenase | oxygen + homogentisate + 0.294312 prot_Q6CDR5 => H+_p+1 + 4-maleyl-acetoacetate | cytoplasm | - | YALI0B21846g | -
indole-3-glycerol-phosphate synthase | H+_p+1 + 1-(2-carboxyphenylamino)-1-deoxy-D-ribulose 5-phosphate + 0.969452 prot_Q6C9H7 => H2O + 1-C-(indol-3-yl)glycerol 3-phosphate + CO2 | cytoplasm | - | YALI0D11110g | -
tryptophan synthase (indoleglycerol phosphate) | L-serine + 1-C-(indol-3-yl)glycerol 3-phosphate + 0.426928 prot_Q6C0G7 => H2O + glyceraldehyde 3-phosphate + L-tryptophan | cytoplasm | - | YALI0F24893g | -
tryptophan transaminase | L-tryptophan + keto-phenylpyruvate + 0.852332 prot_Q6CCZ6 => L-phenylalanine + indole-3-pyruvate | cytoplasm | - | YALI0C05258g | -
prephenate dehydratase | H+_p+1 + prephenate + 0.00460202 prot_Q6CEA0 => H2O + CO2 + keto-phenylpyruvate | cytoplasm | - | YALI0B17336g | -
maleylacetoacetate isomerase | 4-maleyl-acetoacetate + 0.833323 prot_standard => 4-fumaryl-acetoacetate | cytoplasm | - | - | -
maleylacetoacetate isomerase (reversible) | 4-fumaryl-acetoacetate + 0.833323 prot_standard => 4-maleyl-acetoacetate | cytoplasm | - | - | -
fumarylacetoacetase | 4-fumaryl-acetoacetate + H2O + 0.833323 prot_standard => H+_p+1 + acetoacetate + fumarate | cytoplasm | - | - | -
shikimate kinase | ATP + shikimate + 0.775301 prot_Q6C1X5 => H+_p+1 + 3-phosphoshikimic acid + ADP | cytoplasm | - | YALI0F12639g | -
3-phosphoshikimate 1-carboxyvinyltransferase | phosphoenolpyruvate + 3-phosphoshikimic acid + 1.18962 prot_Q6C1X5 => 5-O-(1-carboxyvinyl)-3-phosphoshikimic acid + phosphate | cytoplasm | - | YALI0F12639g | -
chorismate synthase | 5-O-(1-carboxyvinyl)-3-phosphoshikimic acid + 0.955945 prot_Q6C8Q1 => chorismate + phosphate | cytoplasm | - | YALI0D17930g | -
anthranilate synthase | chorismate + L-glutamine + 0.0408551 prot_Q6C5V8 + 0.0380157 prot_Q6C9H7 => H+_p+1 + anthranilate + pyruvate + L-glutamate | cytoplasm | - | YALI0E14751g and YALI0D11110g | -
anthranilate phosphoribosyltransferase | PRPP + anthranilate + 0.106867 prot_Q6C7L2 => diphosphate + N-(5-phospho-beta-D-ribosyl)anthranilate | cytoplasm | - | YALI0D27170g | -
phosphoribosylanthranilate isomerase | N-(5-phospho-beta-D-ribosyl)anthranilate + 0.17601 prot_F2Z5Z5 => 1-(2-carboxyphenylamino)-1-deoxy-D-ribulose 5-phosphate | cytoplasm | - | YALI0B07667g | -
chorismate mutase | chorismate + 0.0220875 prot_Q6C5J7 => prephenate | cytoplasm | - | YALI0E17479g | -
3-deoxy-D-arabino-heptulosonate 7-phosphate synthetase | D-erythrose 4-phosphate + phosphoenolpyruvate + H2O + 0.0875159 prot_Q6CCS4 => 7-phospho-2-dehydro-3-deoxy-D-arabino-heptonic acid + phosphate | cytoplasm | - | YALI0C06952g | -

Genes: YALI0F24893g, YALI0E20977g, YALI0B02178g, YALI0F29337g, YALI0D27170g, YALI0E14751g, YALI0D11110g, YALI0B20020g, YALI0C06952g, YALI0C05258g, YALI0E17479g, YALI0D17930g, YALI0F12639g, YALI0B07667g, YALI0B17336g, YALI0F17644g, YALI0A01111g, YALI0B21846g

Subsystem: Phenylalanine, tyrosine and tryptophan biosynthesis